SRR9274786.asm1 (Gibbons-Lab/2021_microbiome_course_data): Transport, Outer Membrane
Organism: an organism or community that the file does not name
39 reactions and 9 genes.
The model file names no subsystems; reactions are grouped by the subsystem or pathway that their identifiers have in BiGG, VMH, KEGG or MetaCyc, so a group may be only a fragment of its pathway.

- 2,5-diketo-D-gluconate [extracellular space] ⇌ 2,5-diketo-D-gluconate [periplasm]. 2 5 diketo D gluconate transport via diffusion  extracellular to periplasm, no gene assigned.
- 2-Dehydro-D-gluconate [extracellular space] ⇌ 2-Dehydro-D-gluconate [periplasm]. Ketogluconate transport via diffusion  extracellular to periplasm, no gene assigned. MetaNetX MNXR94791.
- 4 Oxopentanoate [extracellular space] ⇌ 4 Oxopentanoate [periplasm]. 4 Oxopentanoate transport via diffusion, no gene assigned.
- Ampicillin [extracellular space] ⇌ Ampicillin [periplasm]. Ampicilin transport  extracellular, no gene assigned.
- L-Carnosine [extracellular space] ⇌ L-Carnosine [periplasm]. L Carnosine transport via diffusion  extracellular to periplasm, no gene assigned.
- Chloramphenicol [periplasm] + H+ [periplasm] → Chloramphenicol [extracellular space] + H+ [cytosol]. Chloramphenicol transport via TolC system, encoded by k141_120_7 or (k141_130_13 and k141_153_2) or (k141_153_2 and k141_422_9) or (k141_130_13 and k141_153_2 and k141_422_8). MetaNetX MNXR96809.
- Carbon monoxide [extracellular space] ⇌ Carbon monoxide [periplasm]. Co transport via diffusion (extracellular to periplasm), spontaneous (no gene). MetaNetX MNXR96863.
- Doxorubicin [periplasm] + H+ [periplasm] → Doxorubicin [extracellular space] + H+ [cytosol]. Doxorubicin transport via TolC system, encoded by (k141_130_13 and k141_153_2) or (k141_153_2 and k141_422_9). MetaNetX MNXR97761.
- Fe(III)dicitrate [extracellular space] + H+ [periplasm] → Fe(III)dicitrate [periplasm] + H+ [cytosol]. Ferric-dicitrate transport via ton system (extracellular), encoded by k141_139_3. MetaNetX MNXR99509.
- Fe-enterobactin [extracellular space] + H+ [periplasm] → Fe-enterobactin [periplasm] + H+ [cytosol]. Fe-enterobactin transport via ton system (extracellular), encoded by k141_48_36. MetaNetX MNXR99549.
- Fusidic acid [periplasm] + H+ [periplasm] → Fusidic acid [extracellular space] + H+ [cytosol]. Fusidic acid transport via TolC system, encoded by (k141_130_13 and k141_153_2) or (k141_153_2 and k141_422_9). MetaNetX MNXR99718.
- Bicarbonate [extracellular space] ⇌ Bicarbonate [periplasm]. Bicarbonate transport via diffusion (extracellular to periplasm), no gene assigned. Rhea 28695, 28696; MetaNetX MNXR100484.
- Heptanoate [extracellular space] → Heptanoate [periplasm]. Heptanoate transport via diffusion  extracellular to periplasm, no gene assigned.
- Maltohexaose [extracellular space] → Maltohexaose [periplasm]. Maltohexaose transport via diffusion (extracellular to periplasm) irreversible, no gene assigned. MetaNetX MNXR101354.
- Maltose [extracellular space] → Maltose [periplasm]. MaltoseMaltotriose transport via diffusion (extracellular to periplasm) irreversible, no gene assigned. Rhea 33171, 33172; MetaNetX MNXR101364.
- 1-O-methyl-Beta-D-glucuronate [extracellular space] ⇌ 1-O-methyl-Beta-D-glucuronate [periplasm]. 1-O-methyl-Beta-D-glucuronate via diffusion (extracellular), no gene assigned.
- M-Xylene [extracellular space] ⇌ M-Xylene [periplasm]. M xylene  outer membrane porin transport, no gene assigned. MetaNetX MNXR101794.
- Nitrogen [extracellular space] ⇌ Nitrogen [periplasm]. Nitrogen exchange, diffusion (extra-organism to periplasm), no gene assigned. MetaNetX MNXR101799.
- 7 Phenylheptanoic acid [extracellular space] → 7 Phenylheptanoic acid [periplasm]. 7 Phenylheptanoic acid transport via diffusion  extracellular to periplasm, no gene assigned.
- 6 Phenylhexanoic acid [extracellular space] → 6 Phenylhexanoic acid [periplasm]. 6 Phenylhexanoic transport via diffusion  extracellular to periplasm, no gene assigned.
- 8 Phenyloctanoic acid [extracellular space] → 8 Phenyloctanoic acid [periplasm]. 8 Phenyloctanoic acid transport via diffusion  extracellular to periplasm, no gene assigned.
- 5 phenylvaleric acid [extracellular space] → 5 phenylvaleric acid [periplasm]. 5 Phenylvaleric acid transport via diffusion  extracellular to periplasm, no gene assigned.
- 1-Propanol [extracellular space] ⇌ 1-Propanol [periplasm]. Propanol transport via diffusion (extracellular to periplasm), no gene assigned. MetaNetX MNXR103125.
- Pentanoate [extracellular space] ⇌ Pentanoate [periplasm]. Pentanoate transport via diffusion (extracellular to periplasm), no gene assigned. MetaNetX MNXR103320.
- P-methyltoluene [extracellular space] ⇌ P-methyltoluene [periplasm]. P xylene  outer membrane porin transport, no gene assigned. MetaNetX MNXR103388.
- 3 hydroxyheptanoic acid [periplasm] ⇌ 3 hydroxyheptanoic acid [extracellular space]. R 3 Hydroxy acid transport diffusion C70  extracellular to periplasm, no gene assigned.
- 3 Hydroxy 5 phenylpentanoic acic [periplasm] ⇌ 3 Hydroxy 5 phenylpentanoic acic [extracellular space]. R 3 Hydroxyphenyl acid transport diffusion C50  extracellularperiplasm, no gene assigned.
- 3 Hydroxy 6 phenylhexanoic acid [periplasm] ⇌ 3 Hydroxy 6 phenylhexanoic acid [extracellular space]. R 3 Hydroxyphenyl acid transport diffusion C60  extracellularperiplasm, no gene assigned.
- 3 Hydroxy 7 phenylheptanoic acid [periplasm] ⇌ 3 Hydroxy 7 phenylheptanoic acid [extracellular space]. R 3 Hydroxyphenyl acid transport diffusion C70  extracellularperiplasm, no gene assigned.
- 3 Hydroxy 8 phenyloctanoic acid [periplasm] ⇌ 3 Hydroxy 8 phenyloctanoic acid [extracellular space]. R 3 Hydroxyphenyl acid transport diffusion C80  extracellularperiplasm, no gene assigned.
- H+ [periplasm] + Salmochelin-S4-Fe-III [extracellular space] → H+ [cytosol] + Salmochelin-S4-Fe-III [periplasm]. Salmochelin S4 Fe III transport via ton system extracellular, encoded by k141_48_36 or k141_48_38. MetaNetX MNXR104258.
- H+ [periplasm] + Siroheme [extracellular space] → H+ [cytosol] + Siroheme [periplasm]. Siroheme ton dependend transport system  extracellular to periplasm, encoded by k141_412_2.
- 2 4 6 Trinitrotoluene [extracellular space] → 2 4 6 Trinitrotoluene [periplasm]. Trinitrotoluene transport via diffusion  extracellular to periplasm  irreversible, no gene assigned.
- Toluene [extracellular space] ⇌ Toluene [periplasm]. Toluene  outer membrane porin transport, no gene assigned. MetaNetX MNXR104917.
- H+ [periplasm] + Tetracycline [periplasm] → H+ [cytosol] + Tetracycline [extracellular space]. Tetracycline transport via TolC system, encoded by k141_120_7 or (k141_130_13 and k141_153_2) or (k141_153_2 and k141_422_9) or (k141_130_13 and k141_153_2 and k141_422_8). MetaNetX MNXR104977.
- Novobiocin [extracellular space] ⇌ Novobiocin [periplasm]. Novobiocin transport via diffusion (extracellular to periplasm), spontaneous (no gene). Rhea 35175, 35176; MetaNetX MNXR102008.
- H+ [periplasm] + Novobiocin [periplasm] → H+ [cytosol] + Novobiocin [extracellular space]. Novobiocin transport via TolC system, encoded by (k141_130_13 and k141_153_2) or (k141_153_2 and k141_422_9). MetaNetX MNXR102009.
- Protoheme [periplasm] → Protoheme [extracellular space]. Protoheme transport irreversible out via diffusion (periplasm to extracellular), no gene assigned. MetaNetX MNXR102625.
- H+ [periplasm] + Protoheme [extracellular space] → H+ [cytosol] + Protoheme [periplasm]. Heme ton dependend transport system  extracellular to periplasm, encoded by k141_412_2.